# Cardiolipin Biosynthesis CL(10:0/11:0/12:0/a-15:0) (SMP0597753)

Organism: Rattus norvegicus
Category: Metabolite Pathway / Metabolic
Propagated by homology from SMP0175919

## Summary
Cardiolipin (CL) is an important component of the inner mitochondrial membrane where it constitutes about 20% of the total lipid composition. It is essential for the optimal function of numerous enzymes that are involved in mitochondrial energy metabolism (Wikipedia). Cardiolipin biosynthesis occurs mainly in the mitochondria, but there also exists an alternative synthesis route for CDP-diacylglycerol that takes place in the endoplasmic reticulum. This second route may supplement this pathway. All membrane-localized enzymes are coloured dark green in the image. First, dihydroxyacetone phosphate (or glycerone phosphate) from glycolysis is used by the cytosolic enzyme glycerol-3-phosphate dehydrogenase [NAD(+)] to synthesize sn-glycerol 3-phosphate. Second, the mitochondrial outer membrane enzyme glycerol-3-phosphate acyltransferase esterifies an acyl-group to the sn-1 position of sn-glycerol 3-phosphate to form 1-acyl-sn-glycerol 3-phosphate (lysophosphatidic acid or LPA). Third, the enzyme 1-acyl-sn-glycerol-3-phosphate acyltransferase converts LPA into phosphatidic acid (PA or 1,2-diacyl-sn-glycerol 3-phosphate) by esterifying an acyl-group to the sn-2 position of the glycerol backbone. PA is then transferred to the inner mitochondrial membrane to continue cardiolipin synthesis. Fourth, magnesium-dependent phosphatidate cytidylyltransferase catalyzes the conversion of PA into CDP-diacylglycerol. Fifth, CDP-diacylglycerol--glycerol-3-phosphate 3-phosphatidyltransferase synthesizes phosphatidylglycerophosphate (PGP). Sixth, phosphatidylglycerophosphatase and protein-tyrosine phosphatase dephosphorylates PGP to form phosphatidylglycerol (PG). Last, cardiolipin synthase catalyzes the synthesis of cardiolipin by transferring a phosphatidyl group from a second CDP-diacylglycerol to PG. It requires a divalent metal cation cofactor.

## References
PMID 15057822, PMID 22673903, PMID 15489334, PMID 15632090